TBhypo680_SEED_model (celawson87/reverseEcology): Ubiquinone and other terpenoid-quinone biosynthesis
Organism: an organism or community that the file does not name
6 reactions and 7 genes.
The model file names no subsystems; reactions are grouped by the subsystem or pathway that their identifiers have in BiGG, VMH, KEGG or MetaCyc, so a group may be only a fragment of its pathway.

- Chorismate <=> Isochorismate in the cytosol_0. Chorismate hydroxymutase (EC 5.4.99.6), encoded by kb|g.261671.CDS.1085.
- Isochorismate + H+ + 2-Oxoglutarate => 2-Succinyl-5-enolpyruvyl-6-hydroxy-3-cyclohexene-1-carboxylate + CO2 in the cytosol_0. 2-succinyl-5-enolpyruvyl-6-hydroxy-3-cyclohexene-1-carboxylate (EC 2.2.1.9), encoded by kb|g.261671.CDS.1086.
- 2-Oxoglutarate + L-Tyrosine <=> p-hydroxyphenylpyruvate + L-Glutamate in the cytosol_0. L-Tyrosine:2-oxoglutarate aminotransferase (EC 2.6.1.5), encoded by kb|g.261671.CDS.1046 and unknown gene.
- SHCHC => Succinylbenzoate + H2O in the cytosol_0. O-succinylbenzoate-CoA synthase (EC 4.2.1.-), encoded by kb|g.261671.CDS.1087 or kb|g.261671.CDS.607.
- Succinylbenzoate + H+ + ATP + CoA => AMP + Succinylbenzoyl-CoA + PPi in the cytosol_0. O-Succinylbenzoate:CoA ligase (AMP-forming) (EC 6.2.1.26), encoded by kb|g.261671.CDS.1089.
- H+ + Succinylbenzoyl-CoA => H2O + 1,4-Dihydroxy-2-naphthoyl-CoA in the cytosol_0. rxn05024 (EC 4.1.3.36), encoded by kb|g.261671.CDS.1088.